One subsystem of C_beijerinckii_791 (DriesClose/Validation-PaRMMoSaHN), a genome-scale metabolic model of an organism or community that the file does not name: 8 reactions and 9 genes.

1. L-lysine carboxy-lyase (cadaverine-forming), EC 4.1.1.18
   H+ + L-Lysine -> CO2 + Cadaverine  (cytosol)

2. 3-aminopropanal:NAD+ oxidoreductase, EC 1.2.1.5
   2 H+ + NADH + beta-Alanine <-> H2O + NAD + 3-Aminopropanal  (cytosol)
   Genes: HFBJIN_04055 or HFBJIN_10130 or HFBJIN_11770 or HFBJIN_13430 or HFBJIN_25270

3. putrescine:2-oxoglutarate aminotransferase, EC 2.6.1.82
   2-Oxoglutarate + Putrescine -> L-Glutamate + 4-Aminobutanal  (cytosol)
   Genes: HFBJIN_10025 or HFBJIN_22345 or HFBJIN_22985 or HFBJIN_25260

4. 5-Aminopentanoate:2-oxoglutarate aminotransferase, EC 2.6.1.48
   2-Oxoglutarate + 5-Aminopentanoate <-> L-Glutamate + 5-Oxopentanoate  (cytosol)
   Genes: HFBJIN_10025 or HFBJIN_22345 or HFBJIN_22985 or HFBJIN_25260

5. glutarate-semialdehyde:NAD+ oxidoreductase, EC 1.2.1.20
   H2O + NAD + 5-Oxopentanoate <-> 2 H+ + NADH + Glutarate  (cytosol)
   Genes: HFBJIN_04055 or HFBJIN_10130 or HFBJIN_11770 or HFBJIN_13430 or HFBJIN_25270

6. 4-aminobutanal:NAD+ 1-oxidoreductase, EC 1.2.1.19, 1.5.1.35
   H2O + NAD + 4-Aminobutanal -> 2 H+ + NADH + GABA  (cytosol)
   Genes: HFBJIN_04055 or HFBJIN_10130 or HFBJIN_11770 or HFBJIN_13430 or HFBJIN_25270

7. rxn05118, EC 2.6.1.82
   4-Aminobutanal <-> H2O + 1-Pyrroline  (cytosol)
   Genes: HFBJIN_10025 or HFBJIN_22345 or HFBJIN_22985 or HFBJIN_25260

8. 1-pyrroline dehydrogenase, EC 1.2.1.19, 1.5.1.35
   2 H2O + NAD + 1-Pyrroline -> 2 H+ + NADH + GABA  (cytosol)
   Genes: HFBJIN_04055 or HFBJIN_11770 or HFBJIN_13430 or HFBJIN_25270

Subsystem: L-lysine degradation X